AGORA2 Escherichia coli P0299917 5: Butanoate metabolism
Organism: Escherichia coli P0299917 5
9 reactions and 8 genes.

1. (S)-3-Hydroxybutanoyl-coa[c] 3-epimerase, EC 5.1.2.3
   (S)-3-hydroxybutanoyl-CoA(4-) <-> (R)-3-hydroxybutanoyl-CoA(4-)  (cytosol)
   Genes: ECP02999175_RS05795 or ECP02999175_RS13370

2. Acetyl-CoA:acetoacetyl-CoA transferase, reversible, EC 2.8.3.8
   Acetoacetyl-CoA + Acetate <-> Acetoacetate + Acetyl-CoA  (cytosol)
   Genes: ECP02999175_RS16465 and ECP02999175_RS16465

3. (R)-3-Hydroxybutanoate:NAD+ oxidoreductase, EC 1.1.1.30
   (R)-3-hydroxybutyrate + NAD+ <-> Acetoacetate + H+ + NADH  (cytosol)
   Genes: ECP02999175_RS11625

4. Acetyl-CoA:butyrate-CoA transferase, reversible, EC 2.8.3.8
   Acetate + Butanoyl-CoA <-> Acetyl-CoA + Butyrate  (cytosol)
   Genes: ECP02999175_RS16465 and ECP02999175_RS16465

5. glutaryl-CoA dehydrogenase, EC 1.3.8.6
   FAD + glutaryl-CoA(5-) + H+ -> crotonoyl-CoA(4-) + CO2 + FADH2  (cytosol)

6. acyl-CoA dehydrogenase (butanoyl-CoA), EC 1.3.8.1
   crotonoyl-CoA(4-) + H+ + NADH <-> Butanoyl-CoA + NAD+  (cytosol)
   Genes: ECP02999175_RS24340

7. malate decarboxylating oxidoreductase (decarboxylating), EC 1.1.1.83
   D-Malate + NAD+ -> CO2 + NADH + Pyruvate  (cytosol)
   Genes: ECP02999175_RS15965 and ECP02999175_RS15965

8. succinate-semialdehyde dehydrogenase (NAD), reversible, EC 1.2.1.16, 1.2.1.24
   H2O + NAD+ + Succinic semialdehyde <-> 2 H+ + NADH + Succinate  (cytosol)
   Genes: ECP02999175_RS17255

9. succinate-semialdehyde dehydrogenase (NADP), reversible, EC 1.2.1.16
   H2O + NADP+ + Succinic semialdehyde <-> 2 H+ + NADPH + Succinate  (cytosol)
   Genes: ECP02999175_RS12070